One subsystem of Roseburia inulinivorans DSM 16841 (cgj-tang/MAMBO_MCMC_run), a genome-scale metabolic model of Roseburia inulinivorans DSM 16841: 42 reactions and 27 genes.
The model file names no subsystems; reactions are grouped by the subsystem or pathway that their identifiers have in BiGG, VMH, KEGG or MetaCyc, so a group may be only a fragment of its pathway.

- Acetoacetyl-ACP + H+ + NADPH <-> (3R)-3-Hydroxyacyl-[acyl-carrier protein] + NADP+ in the cytosol. 3-oxoacyl-[acyl-carrier-protein] reductase (n-C4:0) (EC 1.1.1.100), encoded by 0000000.0.peg.1816 or 0000000.0.peg.2437 or 0000000.0.peg.734.
- (3R)-3-Hydroxyacyl-[acyl-carrier protein] -> But-2-enoyl-[acyl-carrier protein] + H2O in the cytosol. 3-hydroxyacyl-[acyl-carrier-protein] dehydratase (n-C4:0) (EC 4.2.1.59), encoded by 0000000.0.peg.732.
- H+ + Malonyl-[acyl-carrier protein] + Octanoyl-ACP (n-C8:0ACP) -> 3-Oxodecanoyl-[acyl-carrier protein] + acyl carrier protein + CO2 in the cytosol. 3-oxoacyl-[acyl-carrier-protein] synthase (n-C10:0) (EC 2.3.1.41), encoded by 0000000.0.peg.730 and 0000000.0.peg.733.
- 3-Oxodecanoyl-[acyl-carrier protein] + H+ + NADPH <-> (R)-3-Hydroxydecanoyl-[acyl-carrier protein] + NADP+ in the cytosol. 3-oxoacyl-[acyl-carrier-protein] reductase (n-C10:0) (EC 1.1.1.100), encoded by 0000000.0.peg.1816 or 0000000.0.peg.2437 or 0000000.0.peg.734.
- (R)-3-Hydroxydecanoyl-[acyl-carrier protein] -> H2O + trans-Dec-2-enoyl-[acyl-carrier protein] in the cytosol. 3-hydroxyacyl-[acyl-carrier-protein] dehydratase (n-C10:0) (EC 4.2.1.59), encoded by 0000000.0.peg.732.
- acyl carrier protein + ATP + laurate -> AMP + Dodecanoyl-ACP (n-C12:0ACP) + Diphosphate in the cytosol. acyl-[acyl-carrier-protein] synthetase  (n-C12:0) (EC 6.2.1.20), no gene assigned.
- Dodecanoyl-ACP (n-C12:0ACP) + H+ + Malonyl-[acyl-carrier protein] -> 3-Oxotetradecanoyl-[acyl-carrier protein] + acyl carrier protein + CO2 in the cytosol. 3-oxoacyl-[acyl-carrier-protein] synthase (n-C14:0) (EC 2.3.1.41), encoded by 0000000.0.peg.730 and 0000000.0.peg.733.
- 3-Oxotetradecanoyl-[acyl-carrier protein] + H+ + NADPH <-> (R)-3-Hydroxytetradecanoyl-[acyl-carrier protein] + NADP+ in the cytosol. 3-oxoacyl-[acyl-carrier-protein] reductase (n-C14:0) (EC 1.1.1.100), encoded by 0000000.0.peg.1816 or 0000000.0.peg.2437 or 0000000.0.peg.734.
- (R)-3-Hydroxytetradecanoyl-[acyl-carrier protein] -> H2O + trans-Tetradec-2-enoyl-[acyl-carrier protein] in the cytosol. 3-hydroxyacyl-[acyl-carrier-protein] dehydratase (n-C14:0) (EC 4.2.1.59), encoded by 0000000.0.peg.732.
- Decanoyl-ACP (n-C10:0ACP) + H+ + Malonyl-[acyl-carrier protein] -> 3-Oxododecanoyl-[acyl-carrier protein] + acyl carrier protein + CO2 in the cytosol. 3-oxoacyl-[acyl-carrier-protein] synthase (n-C12:0) (EC 2.3.1.41), encoded by 0000000.0.peg.730 and 0000000.0.peg.733.
- 3-Oxododecanoyl-[acyl-carrier protein] + H+ + NADPH <-> (R)-3-Hydroxydodecanoyl-[acyl-carrier protein] + NADP+ in the cytosol. 3-oxoacyl-[acyl-carrier-protein] reductase (n-C12:0) (EC 1.1.1.100), encoded by 0000000.0.peg.1816 or 0000000.0.peg.2437 or 0000000.0.peg.734.
- (R)-3-Hydroxydodecanoyl-[acyl-carrier protein] -> H2O + trans-Dodec-2-enoyl-[acyl-carrier protein] in the cytosol. 3-hydroxyacyl-[acyl-carrier-protein] dehydratase (n-C12:0) (EC 4.2.1.59), encoded by 0000000.0.peg.732.
- H+ + Malonyl-[acyl-carrier protein] + Myristoyl-ACP (n-C14:0ACP) -> 3-Oxohexadecanoyl-[acyl-carrier protein] + acyl carrier protein + CO2 in the cytosol. 3-oxoacyl-[acyl-carrier-protein] synthase (n-C16:0) (EC 2.3.1.41), encoded by 0000000.0.peg.730 and 0000000.0.peg.733.
- 3-Oxohexadecanoyl-[acyl-carrier protein] + H+ + NADPH <-> R-3-hydroxypalmitoyl-[acyl-carrier protein] + NADP+ in the cytosol. 3-oxoacyl-[acyl-carrier-protein] reductase (n-C16:0) (EC 1.1.1.100), encoded by 0000000.0.peg.1816 or 0000000.0.peg.2437 or 0000000.0.peg.734.
- R-3-hydroxypalmitoyl-[acyl-carrier protein] -> H2O + trans-Hexadec-2-enoyl-[acyl-carrier protein] in the cytosol. 3-hydroxyacyl-[acyl-carrier-protein] dehydratase (n-C16:0) (EC 4.2.1.59), encoded by 0000000.0.peg.732.
- H+ + Malonyl-[acyl-carrier protein] + Palmitoyl-ACP (n-C16:0ACP) -> 3-Oxooctadecanoyl-[acyl-carrier protein] + acyl carrier protein + CO2 in the cytosol. 3-oxoacyl-[acyl-carrier-protein] synthase (n-C18:0) (EC 2.3.1.41), encoded by 0000000.0.peg.730 and 0000000.0.peg.733.
- 3-Oxooctadecanoyl-[acyl-carrier protein] + H+ + NADPH <-> (R)-3-Hydroxyoctadecanoyl-[acyl-carrier protein] + NADP+ in the cytosol. 3-oxoacyl-[acyl-carrier-protein] reductase (n-C18:0) (EC 1.1.1.100), encoded by 0000000.0.peg.1816 or 0000000.0.peg.2437 or 0000000.0.peg.734.
- (R)-3-Hydroxyoctadecanoyl-[acyl-carrier protein] -> H2O + trans-octadec-2-enoyl-[acyl-carrier protein] in the cytosol. 3-hydroxyacyl-[acyl-carrier-protein] dehydratase (n-C18:0) (EC 4.2.1.59), encoded by 0000000.0.peg.732.
- Butyryl-ACP (n-C4:0ACP) + H+ + Malonyl-[acyl-carrier protein] -> 3-Oxohexanoyl-[acyl-carrier protein] + acyl carrier protein + CO2 in the cytosol. 3-oxoacyl-[acyl-carrier-protein] synthase (n-C6:0) (EC 2.3.1.41), encoded by 0000000.0.peg.730 and 0000000.0.peg.733.
- 3-Oxohexanoyl-[acyl-carrier protein] + H+ + NADPH <-> (R)-3-Hydroxyhexanoyl-[acyl-carrier protein] + NADP+ in the cytosol. 3-oxoacyl-[acyl-carrier-protein] reductase (n-C6:0) (EC 1.1.1.100), encoded by 0000000.0.peg.1816 or 0000000.0.peg.2437 or 0000000.0.peg.734.
- (R)-3-Hydroxyhexanoyl-[acyl-carrier protein] -> H2O + trans-Hex-2-enoyl-[acyl-carrier protein] in the cytosol. 3-hydroxyacyl-[acyl-carrier-protein] dehydratase (n-C6:0) (EC 4.2.1.59), encoded by 0000000.0.peg.732.
- H+ + Hexanoyl-ACP (n-C6:0ACP) + Malonyl-[acyl-carrier protein] -> 3-Oxooctanoyl-[acyl-carrier protein] + acyl carrier protein + CO2 in the cytosol. 3-oxoacyl-[acyl-carrier-protein] synthase (n-C8:0) (EC 2.3.1.41), encoded by 0000000.0.peg.730 and 0000000.0.peg.733.
- 3-Oxooctanoyl-[acyl-carrier protein] + H+ + NADPH <-> (R)-3-Hydroxyoctanoyl-[acyl-carrier protein] + NADP+ in the cytosol. 3-oxoacyl-[acyl-carrier-protein] reductase (n-C8:0) (EC 1.1.1.100), encoded by 0000000.0.peg.1816 or 0000000.0.peg.2437 or 0000000.0.peg.734.
- (R)-3-Hydroxyoctanoyl-[acyl-carrier protein] -> H2O + trans-Oct-2-enoyl-[acyl-carrier protein] in the cytosol. 3-hydroxyacyl-[acyl-carrier-protein] dehydratase (n-C8:0) (EC 4.2.1.59), encoded by 0000000.0.peg.732.
- Acetyl-CoA + D-Glucosamine 1-phosphate -> N-Acetyl-D-glucosamine 1-phosphate + CoA + H+ in the cytosol. glucosamine-1-phosphate N-acetyltransferase (EC 2.3.1.157), encoded by 622312.4.peg.1232 or 622312.4.peg.1316.
- N-Acetyl-D-glucosamine 1-phosphate + H+ + UTP -> Diphosphate + UDP-N-acetyl-alpha-D-glucosamine(2-) in the cytosol. UDP-N-acetylglucosamine diphosphorylase (EC 2.7.7.23), encoded by 622312.4.peg.1232 or 622312.4.peg.1316.
- UDP-N-acetyl-alpha-D-glucosamine(2-) + Undecaprenyl-diphospho-N-acetylmuramoyl-L-alanyl-D-glutamyl-meso-2,6-diaminopimeloyl-D-alanyl-D-alanine -> H+ + Undecaprenyl-diphospho-N-acetylmuramoyl-(N-acetylglucosamine)-L-ala-D-glu-meso-2,6-diaminopimeloyl-D-ala-D-ala + UDP in the cytosol. UDP-N-acetylglucosamine-N-acetylmuramyl-(pentapeptide)pyrophosphoryl-undecaprenol N-acetylglucosamine transferase (EC 2.4.1.227), encoded by 0000000.0.peg.699.
- dTTP + D-Glucose 1-phosphate + H+ -> dTDP-glucose(2-) + Diphosphate in the cytosol. glucose-1-phosphate thymidylyltransferase (EC 2.7.7.24), encoded by 0000000.0.peg.2349.
- dTDP-glucose(2-) -> dTDP-4-dehydro-6-deoxy-alpha-D-glucose(2-) + H2O in the cytosol. dTDPglucose 4,6-dehydratase (EC 4.2.1.46), encoded by 0000000.0.peg.2350.
- dTDP-4-dehydro-6-deoxy-alpha-D-glucose(2-) -> dTDP-4-dehydro-6-deoxy-L-mannose(2-) in the cytosol. dTDP-4-dehydrorhamnose 3,5-epimerase (EC 5.1.3.13), encoded by 0000000.0.peg.2348.
- D-Fructose 6-phosphate + L-glutamine -> D-Glucosamine 6-phosphate + L-glutamate(1-) in the cytosol. glutamine-fructose-6-phosphate transaminase (EC 2.6.1.16), encoded by 622312.4.peg.3009.
- D-Glucosamine 1-phosphate <-> D-Glucosamine 6-phosphate in the cytosol. phosphoglucosamine mutase (EC 5.4.2.10), encoded by 622312.4.peg.2358.
- D-Glutamate <-> L-glutamate(1-) in the cytosol. glutamate racemase (EC 5.1.1.3), encoded by 622312.4.peg.1373.
- H2O + 1D-myo-inositol 1-phosphate(2-) -> myo-inositol + phosphate in the cytosol. myo-inositol 1-phosphatase (EC 3.1.3.25), encoded by 0000000.0.peg.3230.
- H+ + NADPH + UDP-N-acetyl-3-O-(1-carboxyvinyl)-D-glucosamine -> NADP+ + UDP-N-acetylmuramate in the cytosol. UDP-N-acetylenolpyruvoylglucosamine reductase (EC 1.1.1.158), encoded by 0000000.0.peg.3087.
- L-alanine + ATP + UDP-N-acetylmuramate -> ADP + H+ + phosphate + UDP-N-acetylmuramoyl-L-alanine in the cytosol. UDP-N-acetylmuramoyl-L-alanine synthetase (EC 6.3.2.8), encoded by 0000000.0.peg.3379.
- ATP + D-Glutamate + UDP-N-acetylmuramoyl-L-alanine -> ADP + H+ + phosphate + UDP-N-acetylmuramoyl-L-alanyl-D-glutamate in the cytosol. UDP-N-acetylmuramoyl-L-alanyl-D-glutamate synthetase (EC 6.3.2.9), encoded by 0000000.0.peg.1137.
- meso-2,6-Diaminoheptanedioate + ATP + UDP-N-acetylmuramoyl-L-alanyl-D-glutamate -> ADP + H+ + phosphate + UDP-N-acetylmuramoyl-L-alanyl-D-gamma-glutamyl-meso-2,6-diaminopimelate in the cytosol. UDP-N-acetylmuramoyl-L-alanyl-D-glutamyl-meso-2,6-diaminopimelate synthetase (EC 6.3.2.13), encoded by (0000000.0.peg.3135 and 0000000.0.peg.3672) or 0000000.0.peg.3136.
- D-Alanyl-D-alanine + ATP + UDP-N-acetylmuramoyl-L-alanyl-D-gamma-glutamyl-meso-2,6-diaminopimelate -> ADP + H+ + phosphate + UDP-N-acetylmuramoyl-L-alanyl-D-glutamyl-meso-2,6-diaminopimeloyl-D-alanyl-D-alanine in the cytosol. UDP-N-acetylmuramoyl-L-alanyl-D-glutamyl-meso-2,6-diaminopimeloyl-D-alanyl-D-alanine synthetase (EC 6.3.2.15), encoded by 0000000.0.peg.1921.
- Undecaprenyl phosphate + UDP-N-acetylmuramoyl-L-alanyl-D-glutamyl-meso-2,6-diaminopimeloyl-D-alanyl-D-alanine -> Undecaprenyl-diphospho-N-acetylmuramoyl-L-alanyl-D-glutamyl-meso-2,6-diaminopimeloyl-D-alanyl-D-alanine + UMP in the cytosol. phospho-N-acetylmuramoyl-pentapeptide-transferase (meso-2,6-diaminopimelate) (EC 2.7.8.13), encoded by 0000000.0.peg.1138.
- H2O + Undecaprenyl diphosphate -> H+ + phosphate + Undecaprenyl phosphate in the cytosol. undecaprenyl-diphosphatase (EC 3.6.1.27), encoded by 0000000.0.peg.227 or 0000000.0.peg.3388.
- UDP-D-galactose(2-) -> UDP-D-galacto-1,4-furanose in the cytosol. UDPgalactopyranose mutase (EC 5.4.99.9), encoded by 0000000.0.peg.486.

Genes: 0000000.0.peg.732, 0000000.0.peg.1816, 0000000.0.peg.2437, 0000000.0.peg.734, 0000000.0.peg.730, 0000000.0.peg.733, 622312.4.peg.1232, 622312.4.peg.1316, 0000000.0.peg.2349, 622312.4.peg.3009, 622312.4.peg.1373, 0000000.0.peg.3230, 0000000.0.peg.1138, 622312.4.peg.2358, 0000000.0.peg.2348, 0000000.0.peg.2350, 0000000.0.peg.3135, 0000000.0.peg.3672, 0000000.0.peg.3136, 0000000.0.peg.699, 0000000.0.peg.1137, 0000000.0.peg.3379, 0000000.0.peg.3087, 0000000.0.peg.227, 0000000.0.peg.3388, 0000000.0.peg.486, 0000000.0.peg.1921

Subsystem: Cell Envelope Biosynthesis